Generated by homology with MetaCyc database (JunGeng/Microbiota-D3): Entner-Doudoroff pathway III (semi-phosphorylative)
Organism: Streptococcus gallolyticus subsp. gallolyticus DSM 16831
3 reactions and 3 genes.

- 2-dehydro-3-deoxy-D-gluconate 6-phosphate -> D-glyceraldehyde 3-phosphate + pyruvate in the system. 2-dehydro-3-deoxy-D-gluconate-6-phosphate aldolase;2-keto-3-deoxygluconate 6-phosphate aldolase;2-dehydro-3-deoxy-phosphogluconate aldolase;2-dehydro-3-deoxy-D-gluconate-6-phosphate D-glyceraldehyde-3-phosphate-lyase (pyruvate-forming) (EC 4.1.2.55, 4.1.2.14), encoded by WP_012962587.1.
- 2-phospho-D-glycerate <-> phosphoenolpyruvate + H2O in the system. enolase;phosphoglycerate enolase;phosphopyruvate hydratase (EC 4.2.1.11), encoded by eno [WP_012962183.1].
- ADP + phosphoenolpyruvate + H+ -> ATP + pyruvate in the system. pyruvate kinase (EC 2.7.1.40), encoded by pyk [WP_009854093.1].

Genes: WP_012962587.1, eno, pyk